Riboflavin metabolism in Sinorhizobium meliloti Rm41
Subsystem of Path2Models BMID000000142672, a genome-scale metabolic model of Sinorhizobium meliloti Rm41. It holds 12 reactions and 8 genes.
The model assigns no subsystems; reactions are grouped by the KEGG pathway of their KEGG reaction, so a group may be only a fragment of its pathway. Arrows are two-way because the pipeline did not curate directions.

reaction | equation | compartment | EC | gene rule | PMID
MNXR55426_i: ATP:FMN adenylyltransferase | H(+) + ATP + flavin mononucleotide <-> diphosphate(3-) + FAD | intracellular | 2.7.7.2 | BN406_00452 | -
MNXR2835_i: GTP 7,8-8,9-dihydrolase (diphosphate-forming) | 3 H2O + GTP <-> 2 H(+) + diphosphate(3-) + formate + 2,5-diamino-4-hydroxy-6-(5-phosphonatoribosylamino)pyrimidine(3-) | intracellular | 3.5.4.25 | BN406_00557 | -
MNXR1583_i: 2,5-Diamino-6-hydroxy-4-(5-phosphoribosylamino)-pyrimidine 2-aminohydrolase | H(+) + H2O + 2,5-diamino-4-hydroxy-6-(5-phosphonatoribosylamino)pyrimidine(3-) <-> NH4(+) + 5-amino-6-(5-phospho-D-ribosylamino)uracil | intracellular | 3.5.4.26 | BN406_00945 | -
MNXR745_i: 5-amino-6-(5-phosphoribitylamino)uracil:NADP+ 1'-oxidoreductase | H(+) + 5-amino-6-(5-phospho-D-ribosylamino)uracil + NADPH <-> 5-amino-6-(5-phospho-D-ribitylamino)uracil + NADP(+) | intracellular | 1.1.1.193 | BN406_00945 | -
MNXR55424_i: FMNH2:NADP+ oxidoreductase | 2 H(+) + flavin mononucleotide + NADPH <-> FMNH2 + NADP(+) | intracellular | 1.5.1.-, 1.5.1.29, 1.5.1.38, 1.5.1.39 | BN406_05221 | -
MNXR18583_i: R09083 | 5,6-dimethylbenzimidazole + H2O + D-erythrose 4-phosphate(2-) <-> FMNH2 + dioxygen | intracellular | 1.14.99.40 | BN406_01574 | -
MNXR55427_i: FMNH2:NAD+ oxidoreductase | 2 H(+) + NADH(2-) + flavin mononucleotide <-> FMNH2 + NAD(+) | intracellular | 1.5.1.-, 1.5.1.29, 1.5.1.39, 1.5.1.41, 1.5.1.42 | BN406_05221 | -
MNXR55201_i: D-ribulose 5-phosphate formate-lyase (L-3,4-dihydroxybutan-2-one 4-phosphate-forming) | H(+) + 1-deoxy-L-glycero-tetrulose 4-phosphate + formate <-> D-ribulose 5-phosphate(2-) | intracellular | 4.1.99.12 | BN406_00557 | -
MNXR55877_i: ATP:riboflavin 5'-phosphotransferase | H(+) + flavin mononucleotide + ADP <-> riboflavin + ATP | intracellular | 2.7.1.26 | BN406_00452 | -
MNXR4584_i: 6,7-Dimethyl-8-(1-D-ribityl)lumazine:6,7-dimethyl-8-(1-D-ribityl)lumazine 2,3-butanediyltransferase | H(+) + riboflavin + 5-amino-6-(D-ribitylamino)uracil <-> H(+) + 2 6,7-dimethyl-8-(1-D-ribityl)lumazine | intracellular | 2.5.1.9 | BN406_00946 | -
MNXR55878_i: 5-amino-6-(D-ribitylamino)uracil butanedionetransferase | H(+) + 6,7-dimethyl-8-(1-D-ribityl)lumazine + 2 H2O + phosphate <-> H(+) + 1-deoxy-L-glycero-tetrulose 4-phosphate + 5-amino-6-(D-ribitylamino)uracil | intracellular | 2.5.1.78, 2.5.1.9 | BN406_00950 or BN406_02045 | -
MNXR57281_i: CTP:riboflavin 5'-phosphotransferase | H(+) + CDP + flavin mononucleotide <-> riboflavin + CTP(3-) | intracellular | 2.7.1.161 | BN406_00452 | -